M4_S151.asm1 (Gibbons-Lab/2023_cdiff_venturelli): Fatty Acid Degradation
Organism: an organism or community that the file does not name
7 reactions and 5 genes.
The model file names no subsystems; reactions are grouped by the subsystem or pathway that their identifiers have in BiGG, VMH, KEGG or MetaCyc, so a group may be only a fragment of its pathway.

reaction | equation | compartment | EC | gene rule | PMID
ACOAD1: Acyl-CoA dehydrogenase (butanoyl-CoA) | Crotonoyl-CoA + H+ + NADH -> Butanoyl-CoA + NAD+ | cytosol | 1.3.1.44, 1.3.1.9, 1.3.99.2 | M4_S151_k141_21_181 | -
ACOAD2: Acyl-CoA dehydrogenase (hexanoyl-CoA) | H+ + Trans-Hex-2-enoyl-CoA + NADH <-> Hexanoyl-CoA (n-C6:0CoA) + NAD+ | cytosol | 1.3.1.44 | M4_S151_k141_21_181 | -
ACOAD3: Acyl-CoA dehydrogenase (octanoyl-CoA) | NAD+ + Octanoyl-CoA (n-C8:0CoA) <-> H+ + NADH + Trans-Oct-2-enoyl-CoA | cytosol | 1.3.99.3 | M4_S151_k141_21_181 | -
FACOAL140: Fatty acid  CoA ligase  tetradecanoate | ATP + CoA + Tetradecanoate (n-C14:0) -> AMP + Diphosphate + Tetradecanoyl-CoA (n-C14:0CoA) | cytosol | - | M4_S151_k141_23_132 | -
ACOAD6: Acyl-CoA dehydrogenase (tetradecanoyl-CoA) | NAD+ + Tetradecanoyl-CoA (n-C14:0CoA) <-> H+ + NADH + Trans-Tetradec-2-enoyl-CoA | cytosol | 1.3.99.3 | M4_S151_k141_21_181 | -
HBCH | (S)-3-Hydroxybutanoyl-CoA + 4 H+ -> Crotonyl-CoA + H2O | cytosol | - | M4_S151_k141_21_178 or M4_S151_k141_9_415 | -
HBRCH: R hydroxy acyl CoA thioesterase  C40 | (R)-3-Hydroxybutyryl-CoA + H2O -> (R)-3-Hydroxybutanoate + CoA + H+ | cytosol | - | M4_S151_k141_73_307 | -

Genes: M4_S151_k141_21_181, M4_S151_k141_23_132, M4_S151_k141_21_178, M4_S151_k141_9_415, M4_S151_k141_73_307